A KEGG organism pathway
Organism: Bacillus velezensis SQR9 (Prokaryotes > Bacteria > Bacilli > Bacillus)
Derived from the reference map by orthology, which does not show that the pathway is active here.

Reactions:
  Chloroacetaldehyde => Chloroacetic acid. Chloroacetaldehyde + NAD+ + H2O <=> Chloroacetic acid + NADH + H+ (R05286, EC 1.2.1.3). Catalysed by aldehyde dehydrogenase (NAD+): dhaS (V529_19360), ywdH (V529_29500), aldX (V529_39560).
  Chloroacetic acid => Glycolate. Chloroacetic acid + H2O <=> Glycolate + Hydrochloric acid (R05287, EC 3.8.1.2). Catalysed by 2-haloacid dehalogenase: V529_02040.
  trans-3-Chloro-2-propene-1-ol => trans-3-Chloroallyl aldehyde. trans-3-Chloro-2-propene-1-ol + NAD+ <=> trans-3-Chloroallyl aldehyde + NADH + H+ (R05233, EC 1.1.1.1). Catalysed by S-(hydroxymethyl)glutathione dehydrogenase / alcohol dehydrogenase: V529_03190, adhB (V529_05170); alcohol dehydrogenase, propanol-preferring: adhP (V529_17080).
  trans-3-Chloroallyl aldehyde => trans-3-Chloroacrylic acid. trans-3-Chloroallyl aldehyde + H2O <=> trans-3-Chloroacrylic acid + 2 H+ (R05237, EC 1.2.1.3). Catalysed by aldehyde dehydrogenase (NAD+): dhaS, ywdH, aldX.
  cis-3-Chloro-2-propene-1-ol => cis-3-Chloroallyl aldehyde. cis-3-Chloro-2-propene-1-ol + NAD+ <=> cis-3-Chloroallyl aldehyde + NADH + H+ (R05234, EC 1.1.1.1). Catalysed by S-(hydroxymethyl)glutathione dehydrogenase / alcohol dehydrogenase: V529_03190, adhB; alcohol dehydrogenase, propanol-preferring: adhP.
  cis-3-Chloroallyl aldehyde => cis-3-Chloroacrylic acid. cis-3-Chloroallyl aldehyde + H2O <=> cis-3-Chloroacrylic acid + 2 H+ (R05238, EC 1.2.1.3). Catalysed by aldehyde dehydrogenase (NAD+): dhaS, ywdH, aldX.

This pathway is Chloroalkane and chloroalkene degradation - Bacillus velezensis SQR9.
KEGG pathway bamy00625
Class: Metabolism > Xenobiotics biodegradation and metabolism
